One subsystem of AGORA2 Bacillus pseudomycoides Rock3 17, a genome-scale metabolic model of Bacillus pseudomycoides Rock3 17, version 2.01: 15 reactions and 9 genes.

reaction | equation | compartment | EC | gene rule | PMID
1-deoxy-D-xylulose 5-phosphate synthase | Glyceraldehyde 3-phosphate + proton + Pyruvate → Carbon dioxide + 1-deoxy-D-xylulose 5-phosphate | cytosol | 4.1.3.37 | 526999.3.4968.peg | -
1-deoxy-D-xylulose reductoisomerase, reversible | 1-deoxy-D-xylulose 5-phosphate + proton + Nicotinamide adenine dinucleotide phosphate - reduced ⇌ 2-C-methyl-D-erythritol 4-phosphate + Nicotinamide adenine dinucleotide phosphate | cytosol | 1.1.1.267 | Bacillus_pseudomycoides_Rock3_17__.RAST.CDS.3284 | -
2-C-methyl-D-erythritol 4-phosphate cytidylyltransferase | 2-C-methyl-D-erythritol 4-phosphate + CTP + proton → 4-(cytidine 5-diphospho)-2-C-methyl-D-erythritol + Diphosphate | cytosol | 2.7.7.60 | Bacillus_pseudomycoides_Rock3_17__.RAST.CDS.85 | -
4-(cytidine 5-diphospho)-2-C-methyl-D-erythritol kinase | 4-(cytidine 5-diphospho)-2-C-methyl-D-erythritol + ATP → 2-phospho-4-(cytidine 5-diphospho)-2-C-methyl-D-erythritol + ADP + proton | cytosol | 2.7.1.148 | Bacillus_pseudomycoides_Rock3_17__.RAST.CDS.44 | -
2-C-methyl-D-erythritol 2,4-cyclodiphosphate synthase | 2-phospho-4-(cytidine 5-diphospho)-2-C-methyl-D-erythritol → 2-C-methyl-D-erythritol 2,4-cyclodiphosphate + CMP | cytosol | 4.6.1.12 | Bacillus_pseudomycoides_Rock3_17__.RAST.CDS.87 | -
2C-methyl-D-erythritol 2,4 cyclodiphosphate dehydratase | 2-C-methyl-D-erythritol 2,4-cyclodiphosphate + Nicotinamide adenine dinucleotide - reduced → 1-hydroxy-2-methyl-2-(E)-butenyl 4-diphosphate + Water + Nicotinamide adenine dinucleotide | cytosol | 1.17.7.1 | Bacillus_pseudomycoides_Rock3_17__.RAST.CDS.3773 | -
1-hydroxy-2-methyl-2-(E)-butenyl 4-diphosphate reductase (dmpp) | 1-hydroxy-2-methyl-2-(E)-butenyl 4-diphosphate + proton + Nicotinamide adenine dinucleotide - reduced → Dimethylallyl diphosphate + Water + Nicotinamide adenine dinucleotide | cytosol | 1.17.1.2 | Bacillus_pseudomycoides_Rock3_17__.RAST.CDS.3782 | -
4-hydroxy-3-methylbut-2-enyl diphosphate reductase (NADP), reversible | 1-hydroxy-2-methyl-2-(E)-butenyl 4-diphosphate + proton + Nicotinamide adenine dinucleotide phosphate - reduced ⇌ Dimethylallyl diphosphate + Water + Nicotinamide adenine dinucleotide phosphate | cytosol | 1.17.1.2 | Bacillus_pseudomycoides_Rock3_17__.RAST.CDS.3782 | -
1-hydroxy-2-methyl-2-(E)-butenyl 4-diphosphate reductase (ipdp) | 1-hydroxy-2-methyl-2-(E)-butenyl 4-diphosphate + proton + Nicotinamide adenine dinucleotide - reduced → Water + Isopentenyl diphosphate + Nicotinamide adenine dinucleotide | cytosol | 1.17.1.2 | Bacillus_pseudomycoides_Rock3_17__.RAST.CDS.3782 | -
geranylgeranyltranstransferase | 2-trans,6-trans,10-trans-geranylgeranyl diphosphate(3-) + Isopentenyl diphosphate → all-trans-Pentaprenyl diphosphate + Diphosphate | cytosol | 2.5.1.81 | Bacillus_pseudomycoides_Rock3_17__.RAST.CDS.1335 or Bacillus_pseudomycoides_Rock3_17__.RAST.CDS.1337 | -
trans-pentaprenyltranstransferase | Isopentenyl diphosphate + all-trans-Pentaprenyl diphosphate → all-trans-Hexaprenyl diphosphate + Diphosphate | cytosol | 2.5.1.90 | Bacillus_pseudomycoides_Rock3_17__.RAST.CDS.1335 or Bacillus_pseudomycoides_Rock3_17__.RAST.CDS.1337 | -
trans-hexaprenyltranstransferase | all-trans-Hexaprenyl diphosphate + Isopentenyl diphosphate → all-trans-Heptaprenyl diphosphate + Diphosphate | cytosol | 2.5.1.30 | Bacillus_pseudomycoides_Rock3_17__.RAST.CDS.1335 and Bacillus_pseudomycoides_Rock3_17__.RAST.CDS.1337 | -
all-trans-Heptaprenyltransferase | all-trans-Heptaprenyl diphosphate + Isopentenyl diphosphate → all-trans-Octaprenyl diphosphate + Diphosphate | cytosol | 2.5.1.90 | - | -
prenyl transferase | Farnesyl diphosphate + 4 Isopentenyl diphosphate → all-trans-Heptaprenyl diphosphate + 4 Diphosphate | cytosol | 2.5.1.30 | - | -
isopentenyl-diphosphateNAD(P)+ oxidoreductase | 1-hydroxy-2-methyl-2-(E)-butenyl 4-diphosphate + proton + Nicotinamide adenine dinucleotide phosphate - reduced → Water + Isopentenyl diphosphate + Nicotinamide adenine dinucleotide phosphate | cytosol | 1.17.1.2 | Bacillus_pseudomycoides_Rock3_17__.RAST.CDS.3782 | -

Subsystem: Terpenoid backbone biosynthesis